Organism: Rattus norvegicus
Category: Metabolic

Steps
1. NADH + Dihydroxyacetone phosphate + Hydrogen Ion => NAD + Glycerol 3-phosphate; catalysed by Glycerol-3-phosphate dehydrogenase [NAD(+)], cytoplasmic (Gpd1l)
2. gamma-Linolenoyl-CoA + Glycerol 3-phosphate => Coenzyme A + LPA(18:3(6Z,9Z,12Z)/0:0); catalysed by Glycerol-3-phosphate acyltransferase 2, mitochondrial (Gpat2)
3. Transport: LPA(18:3(6Z,9Z,12Z)/0:0) [Mitochondrial Outer Membrane] => LPA(18:3(6Z,9Z,12Z)/0:0) [Endoplasmic Reticulum Membrane]
4. alpha-Linolenoyl-CoA + LPA(18:3(6Z,9Z,12Z)/0:0) => Coenzyme A + PA(18:3(6Z,9Z,12Z)/18:3(9Z,12Z,15Z)); catalysed by 1-acylglycerol-3-phosphate O-acyltransferase 1
5. Water + PA(18:3(6Z,9Z,12Z)/18:3(9Z,12Z,15Z)) => DG(18:3(6Z,9Z,12Z)/18:3(9Z,12Z,15Z)/0:0) + Phosphate; catalysed by Lipin 2
6. DG(18:3(6Z,9Z,12Z)/18:3(9Z,12Z,15Z)/0:0) + Docosanoyl-CoA => Coenzyme A + TG(18:3(6Z,9Z,12Z)/18:3(9Z,12Z,15Z)/22:0); catalysed by Diacylglycerol O-acyltransferase (Dgat1)

Linked pathways
Glycolysis via Dihydroxyacetone phosphate

Proteins
Glycerol-3-phosphate dehydrogenase [NAD(+)] (Gpd1l, D3ZAP9); Glycerol-3-phosphate acyltransferase 2, mitochondrial (Gpat2, D3ZI76); 1-acylglycerol-3-phosphate O-acyltransferase 1; Lipin 2; Diacylglycerol O-acyltransferase 1 (Dgat1, Q9ERM3)

Metabolites
Coenzyme A; DG(18:3(6Z,9Z,12Z)/18:3(9Z,12Z,15Z)/0:0); Dihydroxyacetone phosphate; Docosanoyl-CoA; Glycerol 3-phosphate; Hydrogen Ion; LPA(18:3(6Z,9Z,12Z)/0:0); NAD; NADH; PA(18:3(6Z,9Z,12Z)/18:3(9Z,12Z,15Z)); Phosphate; TG(18:3(6Z,9Z,12Z)/18:3(9Z,12Z,15Z)/22:0); Water; alpha-Linolenoyl-CoA; gamma-Linolenoyl-CoA

Description
A triglyceride (TG, triacylglycerol, TAG, or triacylglyceride) is an ester derived from glycerol and three fatty acids. Triglycerides are the main constituents of body fat in humans and other animals, as well as vegetable fat. They are also present in the blood to enable the bidirectional transference of adipose fat and blood glucose from the liver, and are a major component of human skin oils (Wikipedia). De novo biosynthesis of triglycerides is also known as the phosphatidic acid pathway, and it is mainly associated with the liver and adipose tissue. All membrane-localized enzymes are coloured dark green in the image. First, dihydroxyacetone phosphate (or glycerone phosphate) from glycolysis is used by the cytosolic enzyme glycerol-3-phosphate dehydrogenase [NAD(+)] to synthesize sn-glycerol 3-phosphate. Second, the mitochondrial outer membrane enzyme glycerol-3-phosphate acyltransferase esterifies an acyl-group to the sn-1 position of sn-glycerol 3-phosphate to form 1-acyl-sn-glycerol 3-phosphate (lysophosphatidic acid or LPA). The next three steps are localized to the endoplasmic reticulum membrane. The enzyme 1-acyl-sn-glycerol-3-phosphate acyltransferase converts LPA into phosphatidic acid (1,2-diacyl-sn-glycerol 3-phosphate) by esterifying an acyl-group to the sn-2 position of the glycerol backbone. Next, magnesium-dependent phosphatidate phosphatase catalyzes the conversion of phosphatidic acid into diacylglycerol. Last, the enzyme diacylglycerol O-acyltransferase synthesizes triacylglycerol from diacylglycerol and a fatty acyl-CoA.

Pathway: De Novo Triacylglycerol Biosynthesis TG(18:3(6Z,9Z,12Z)/18:3(9Z,12Z,15Z)/22:0) (SMP0090914, PW091934)